Pathway: Pyrimidine metabolism - Halomonas sp. SF2003
KEGG pathway haf00240
Organism: Halomonas sp. SF2003 (Prokaryotes > Bacteria > other Gammaproteobacteria > Halomonas)
Projected from a reference pathway through KEGG orthologs, so not all of it need apply to this organism.
Class: Metabolism > Nucleotide metabolism

## Pyrimidine degradation, uracil => beta-alanine, thymine => 3-aminoisobutanoate (module M00046, complete in this genome)
(1) Uracil <=> 5,6-Dihydrouracil. 5,6-Dihydrouracil + NAD+ <=> Uracil + NADH + H+ (R00977, EC 1.3.1.1). Catalysed by dihydropyrimidine dehydrogenase (NAD+) subunit PreT: C8233_09025; dihydropyrimidine dehydrogenase (NAD+) subunit PreA: C8233_09030.
(2) 5,6-Dihydrouracil <=> 3-Ureidopropionate. 5,6-Dihydrouracil + H2O <=> 3-Ureidopropionate (R02269, EC 3.5.2.2). Catalysed by dihydropyrimidinase: hydA (C8233_09020).
(3) 3-Ureidopropionate => beta-Alanine. 3-Ureidopropionate + H2O <=> beta-Alanine + CO2 + Ammonia (R00905, EC 3.5.1.6). Catalysed by beta-ureidopropionase: C8233_09015; beta-ureidopropionase / N-carbamoyl-L-amino-acid hydrolase: C8233_01510, C8233_03490.
(4) New starting compound: Thymine <=> (R)-5,6-Dihydrothymine. (R)-5,6-Dihydrothymine + NAD+ <=> Thymine + NADH + H+ (R11026, EC 1.3.1.1). Catalysed by dihydropyrimidine dehydrogenase (NAD+) subunit PreT: C8233_09025; dihydropyrimidine dehydrogenase (NAD+) subunit PreA: C8233_09030.
(5) (R)-5,6-Dihydrothymine <=> (R)-3-Ureidoisobutyrate. (R)-5,6-Dihydrothymine + H2O <=> (R)-3-Ureidoisobutyrate (R03055, EC 3.5.2.2). Catalysed by dihydropyrimidinase: hydA.
(6) (R)-3-Ureidoisobutyrate => (R)-3-Amino-2-methylpropanoate. (R)-3-Ureidoisobutyrate + H2O <=> (R)-3-Amino-2-methylpropanoate + CO2 + Ammonia (R04666, EC 3.5.1.6). Catalysed by beta-ureidopropionase: C8233_09015; beta-ureidopropionase / N-carbamoyl-L-amino-acid hydrolase: C8233_01510, C8233_03490.

## Pyrimidine deoxyribonucleotide biosynthesis, UDP => dTTP (module M00938, complete in this genome)
(1) UDP => dUDP. dUDP + Thioredoxin disulfide + H2O <=> Thioredoxin + UDP (R02018, EC 1.17.4.1). Catalysed by ribonucleoside-diphosphate reductase alpha chain: C8233_09365; ribonucleoside-diphosphate reductase beta chain: C8233_09370.
(2) dUDP <=> dUTP. ATP + dUDP <=> ADP + dUTP (R02331, EC 2.7.4.6). Catalysed by nucleoside-diphosphate kinase: C8233_14050.
(3) dUTP => dUMP. dUTP + H2O <=> dUMP + Diphosphate (R02100, EC 3.6.1.23). Catalysed by dUTP diphosphatase: C8233_12795.
(4) dUMP => dTMP. dUMP + 5,10-Methylenetetrahydrofolate <=> Dihydrofolate + dTMP (R02101, EC 2.1.1.45). Catalysed by thymidylate synthase: C8233_15345.
(5) dTMP => dTDP. ATP + dTMP <=> ADP + dTDP (R02094, EC 2.7.4.9). Catalysed by dTMP kinase: C8233_06600.
(6) dTDP <=> dTTP. ATP + dTDP <=> ADP + dTTP (R02093, EC 2.7.4.6). Catalysed by nucleoside-diphosphate kinase: C8233_14050.

## Pyrimidine ribonucleotide biosynthesis, UMP => UDP/UTP,CDP/CTP (module M00052, complete in this genome)
(1) UMP <=> UDP. ATP + UMP <=> ADP + UDP (R00158, EC 2.7.4.22). Catalysed by uridylate kinase: C8233_12935.
(2) UDP <=> UTP. ATP + UDP <=> ADP + UTP (R00156, EC 2.7.4.6). Catalysed by nucleoside-diphosphate kinase: C8233_14050.
(3) UTP => CTP. ATP + UTP + Ammonia <=> ADP + Orthophosphate + CTP (R00571, EC 6.3.4.2). Catalysed by CTP synthase: pyrG (C8233_13215). Alternatively: ATP + UTP + L-Glutamine + H2O <=> ADP + Orthophosphate + CTP + L-Glutamate (R00573, EC 6.3.4.2). Catalysed by CTP synthase: pyrG.
(4) CTP <=> CDP. ATP + CDP <=> ADP + CTP (R00570, EC 2.7.4.6). Catalysed by nucleoside-diphosphate kinase: C8233_14050.

## Deoxyribonucleotide biosynthesis, ADP/GDP/CDP/UDP => dATP/dGTP/dCTP/dUTP (module M00053, complete in this genome)
(1) ADP => dADP. dADP + Thioredoxin disulfide + H2O <=> Thioredoxin + ADP (R02017, EC 1.17.4.1). Catalysed by ribonucleoside-diphosphate reductase alpha chain: C8233_09365; ribonucleoside-diphosphate reductase beta chain: C8233_09370.
(2) dADP => dATP. ATP + dADP <=> ADP + dATP (R01137, EC 2.7.4.6). Catalysed by nucleoside-diphosphate kinase: C8233_14050.
(3) New starting compound: GDP => dGDP. dGDP + Thioredoxin disulfide + H2O <=> GDP + Thioredoxin (R02019, EC 1.17.4.1). Catalysed by ribonucleoside-diphosphate reductase alpha chain: C8233_09365; ribonucleoside-diphosphate reductase beta chain: C8233_09370.
(4) dGDP => dGTP. ATP + dGDP <=> ADP + dGTP (R01857, EC 2.7.4.6). Catalysed by nucleoside-diphosphate kinase: C8233_14050.
(5) New starting compound: CDP => dCDP. dCDP + Thioredoxin disulfide + H2O <=> Thioredoxin + CDP (R02024, EC 1.17.4.1). Catalysed by ribonucleoside-diphosphate reductase alpha chain: C8233_09365; ribonucleoside-diphosphate reductase beta chain: C8233_09370.
(6) dCDP <=> dCTP. ATP + dCDP <=> ADP + dCTP (R02326, EC 2.7.4.6). Catalysed by nucleoside-diphosphate kinase: C8233_14050.
(7) New starting compound: UDP => dUDP. Reaction R02018 (C8233_09365, C8233_09370), as in step 1 of module M00938.
(8) dUDP <=> dUTP. Reaction R02331 (C8233_14050), as in step 2 of module M00938.

## De novo pyrimidine biosynthesis, glutamine (+ PRPP) => UMP (module M00051, partly present)
(1) L-Glutamine => Carbamoyl phosphate. 2 ATP + L-Glutamine + HCO3- + H2O <=> 2 ADP + Orthophosphate + L-Glutamate + Carbamoyl phosphate (R00575, EC 6.3.5.5). Catalysed by carbamoyl-phosphate synthase large subunit: carB (C8233_10455); carbamoyl-phosphate synthase small subunit: C8233_10460.
(2) Carbamoyl phosphate => N-Carbamoyl-L-aspartate. Carbamoyl phosphate + L-Aspartate <=> Orthophosphate + N-Carbamoyl-L-aspartate (R01397, EC 2.1.3.2). Catalysed by aspartate carbamoyltransferase catalytic subunit: pyrB (C8233_10920).
(3) N-Carbamoyl-L-aspartate <=> (S)-Dihydroorotate. (S)-Dihydroorotate + H2O <=> N-Carbamoyl-L-aspartate (R01993, EC 3.5.2.3). Catalysed by dihydroorotase: C8233_02220, C8233_10915.
(4) (S)-Dihydroorotate <=> Orotate. (S)-Dihydroorotate + Quinone <=> Orotate + Hydroquinone (R01868, EC 1.3.5.2). Catalysed by dihydroorotate dehydrogenase: C8233_14585.
(5) Orotate + 5-Phospho-alpha-D-ribose 1-diphosphate <=> Orotidine 5'-phosphate. Orotidine 5'-phosphate + Diphosphate <=> Orotate + 5-Phospho-alpha-D-ribose 1-diphosphate (R01870, EC 2.4.2.10). Catalysed by orotate phosphoribosyltransferase: C8233_11560.
(6) Orotidine 5'-phosphate => UMP. Orotidine 5'-phosphate <=> UMP + CO2 (R00965, EC 4.1.1.23). Catalysed by orotidine-5'-phosphate decarboxylase: C8233_07225.

## Further reactions
Uracil => UMP. UMP + Diphosphate <=> Uracil + 5-Phospho-alpha-D-ribose 1-diphosphate (R00966, EC 2.4.2.9). Catalysed by uracil phosphoribosyltransferase: C8233_16690; pyrimidine operon attenuation protein / uracil phosphoribosyltransferase: C8233_10925.
UMP => Uridine. UMP + H2O <=> Uridine + Orthophosphate (R00963, EC 3.1.3.5). Catalysed by 5'/3'-nucleotidase: C8233_15535; 5'-nucleotidase / UDP-sugar diphosphatase: ushA (C8233_02895).
UMP => Uracil. UMP + H2O <=> Uracil + D-Ribose 5-phosphate (R12955, EC 3.2.2.10). Catalysed by pyrimidine/purine-5'-nucleotide nucleosidase: C8233_17025.
Uridine <=> Uracil. Uridine + Orthophosphate <=> Uracil + alpha-D-Ribose 1-phosphate (R01876, EC 2.4.2.2). Catalysed by purine/pyrimidine-nucleoside phosphorylase: C8233_16160.
dUMP => dUDP. ATP + dUMP <=> ADP + dUDP (R02098, EC 2.7.4.9). Catalysed by dTMP kinase: C8233_06600.
dUMP => Deoxyuridine. dUMP + H2O <=> Deoxyuridine + Orthophosphate (R02102, EC 3.1.3.5). Catalysed by 5'/3'-nucleotidase: C8233_15535; 5'-nucleotidase / UDP-sugar diphosphatase: ushA.
dTMP => Thymidine. dTMP + H2O <=> Thymidine + Orthophosphate (R01569, EC 3.1.3.5). Catalysed by 5'/3'-nucleotidase: C8233_15535; 5'-nucleotidase / UDP-sugar diphosphatase: ushA.
dTMP => Thymine. dTMP + H2O <=> Thymine + 2-Deoxy-D-ribose 1-phosphate (R12956, EC 3.2.2.10). Catalysed by pyrimidine/purine-5'-nucleotide nucleosidase: C8233_17025.
Thymidine <=> Thymine + 2-Deoxy-D-ribose 1-phosphate. Thymidine + Orthophosphate <=> Thymine + 2-Deoxy-D-ribose 1-phosphate (R01570, EC 2.4.2.2). Catalysed by purine/pyrimidine-nucleoside phosphorylase: C8233_16160.
dTTP => dTMP. dTTP + H2O <=> dTMP + Diphosphate (R11323, EC 3.6.1.9, 3.6.1.-). Catalysed by nucleoside triphosphate diphosphatase: C8233_06410; nucleoside triphosphate pyrophosphatase: C8233_07705.
UTP => UMP. UTP + H2O <=> UMP + Diphosphate (R00662, EC 3.6.1.9, 3.6.1.-). Catalysed by nucleoside triphosphate diphosphatase: C8233_06410; nucleoside triphosphate pyrophosphatase: C8233_07705; UTP pyrophosphatase: C8233_11685.
CTP => CMP. CTP + H2O <=> CMP + Diphosphate (R00515, EC 3.6.1.9, 3.6.1.-). Catalysed by nucleoside triphosphate diphosphatase: C8233_06410; nucleoside triphosphate pyrophosphatase: C8233_07705.
CMP => Cytosine. CMP + H2O <=> Cytosine + D-Ribose 5-phosphate (R00510, EC 3.2.2.10). Catalysed by pyrimidine/purine-5'-nucleotide nucleosidase: C8233_17025.
Cytosine => Uracil. Cytosine + H2O <=> Uracil + Ammonia (R00974, EC 3.5.4.1). Catalysed by cytosine/creatinine deaminase: C8233_06235.
Cytosine <=> Cytidine. Cytidine + Orthophosphate <=> Cytosine + alpha-D-Ribose 1-phosphate (R02296, EC 2.4.2.2). Catalysed by purine/pyrimidine-nucleoside phosphorylase: C8233_16160.
CMP => Cytidine. CMP + H2O <=> Cytidine + Orthophosphate (R00511, EC 3.1.3.5). Catalysed by 5'/3'-nucleotidase: C8233_15535; 5'-nucleotidase / UDP-sugar diphosphatase: ushA.
CMP <=> CDP. ATP + CMP <=> ADP + CDP (R00512, EC 2.7.4.25). Catalysed by CMP/dCMP kinase: C8233_15240.
dCMP => Deoxycytidine. dCMP + H2O <=> Deoxycytidine + Orthophosphate (R01664, EC 3.1.3.5). Catalysed by 5'/3'-nucleotidase: C8233_15535; 5'-nucleotidase / UDP-sugar diphosphatase: ushA.
dCMP <=> dCDP. ATP + dCMP <=> ADP + dCDP (R01665, EC 2.7.4.25). Catalysed by CMP/dCMP kinase: C8233_15240.
2'-Deoxy-5-hydroxymethylcytidine-5'-diphosphate => 2'-Deoxy-5-hydroxymethylcytidine-5'-triphosphate. 2'-Deoxy-5-hydroxymethylcytidine-5'-diphosphate + ATP <=> 2'-Deoxy-5-hydroxymethylcytidine-5'-triphosphate + ADP (R00139, EC 2.7.4.6). Catalysed by nucleoside-diphosphate kinase: C8233_14050.
dCTP => dUTP. dCTP + H2O <=> dUTP + Ammonia (R02325, EC 3.5.4.13). Catalysed by dCTP deaminase: C8233_16960.
5-Methylcytosine => Thymine. 5-Methylcytosine + H2O <=> Thymine + Ammonia (R01411, EC 3.5.4.1). Catalysed by cytosine/creatinine deaminase: C8233_06235.
2',3'-Cyclic UMP => 3'-UMP. 2',3'-Cyclic UMP + H2O <=> 3'-UMP (R03538, EC 3.1.4.16). Catalysed by 2',3'-cyclic-nucleotide 2'-phosphodiesterase / 3'-nucleotidase: cpdB (C8233_03345).
3'-UMP => Uridine. 3'-UMP + H2O <=> Uridine + Orthophosphate (R01877, EC 3.1.3.6). Catalysed by 2',3'-cyclic-nucleotide 2'-phosphodiesterase / 3'-nucleotidase: cpdB; 5'/3'-nucleotidase: C8233_15535.
2',3'-Cyclic CMP => 3'-CMP. 2',3'-Cyclic CMP + H2O <=> 3'-CMP (R03929, EC 3.1.4.16). Catalysed by 2',3'-cyclic-nucleotide 2'-phosphodiesterase / 3'-nucleotidase: cpdB.
3'-CMP => Cytidine. 3'-CMP + H2O <=> Cytidine + Orthophosphate (R02370, EC 3.1.3.6). Catalysed by 2',3'-cyclic-nucleotide 2'-phosphodiesterase / 3'-nucleotidase: cpdB; 5'/3'-nucleotidase: C8233_15535.

## Modules complete in this genome
Pyrimidine degradation, uracil => beta-alanine, thymine => 3-aminoisobutanoate (M00046)
Pyrimidine ribonucleotide biosynthesis, UMP => UDP/UTP,CDP/CTP (M00052)
Deoxyribonucleotide biosynthesis, ADP/GDP/CDP/UDP => dATP/dGTP/dCTP/dUTP (M00053)
Pyrimidine deoxyribonucleotide biosynthesis, UDP => dTTP (M00938)
